One subsystem of AGORA2 Enterococcus faecalis 1448E03, a genome-scale metabolic model of Enterococcus faecalis 1448E03, version 2.01: 3 reactions.

reaction | equation | compartment | EC | gene rule | PMID
Beta-2-1 fructan degradation, extracellular | 2 H2O + Kestose (2 fru, 1 glc inulin-type fructo-oligosaccharide) => 2 D-Fructose + D-glucose | extracellular space | 3.2.1.65 | - | -
Beta-2-1 fructan degradation, extracellular | 4 H2O + Kestopentaose (4 fru, 1 glc inulin-type fructo-oligosaccharide) => 4 D-Fructose + D-glucose | extracellular space | 3.2.1.65 | - | -
Beta-2-1 fructan degradation, extracellular | 3 H2O + Kestotetraose (3 fru, 1 glc inulin-type fructo-oligosaccharide) => 3 D-Fructose + D-glucose | extracellular space | 3.2.1.65 | - | -

Subsystem: Plant polysaccharide degradation